One subsystem of 83558.19 (emmamglass/PATHGENN), a genome-scale metabolic model of Chlamydia pneumoniae: 5 reactions and 2 genes.
The model file names no subsystems; reactions are grouped by the subsystem or pathway that their identifiers have in BiGG, VMH, KEGG or MetaCyc, so a group may be only a fragment of its pathway.
Gene identifiers with a prefix, such as cpn:CPn0611, appear to be sequence matches in KEGG and can belong to other species.

reaction | equation | compartment | EC | gene rule | PMID
Dephospho-Coa Kinase | Dephospho-CoA + ATP → ADP + CoA + H+ | cytosol | 2.7.1.24 | cpn:CPn0611 | -
CoA:apo-[acyl-carrier-protein] pantetheinephosphotransferase | apo-ACP + CoA ⇌ Adenosine 3-5-bisphosphate + ACP | cytosol | 2.7.8.-, 2.7.8.7 | cpn:CPn0313 | -
ATP:pantothenate 4'-phosphotransferase | PAN + ATP ⇌ 4-phosphopantothenate + ADP + H+ | cytosol | 2.7.1.33 | - | -
N-[(R)-4'-Phosphopantothenoyl]-L-cysteine carboxy-lyase | (R)-4'-Phosphopantothenoyl-L-cysteine + H+ → Phosphopantetheine + CO2 | cytosol | 4.1.1.36 | - | -
Dephospho-CoA nucleotidohydrolase | H2O + Dephospho-CoA ⇌ AMP + 2 H+ + Phosphopantetheine | cytosol | 3.6.1.9 | - | -

Genes: cpn:CPn0611, cpn:CPn0313

Subsystem: Pantothenate and CoA biosynthesis